One subsystem of GCA_000020225.1 (dienerlab/2026_strain_course), a genome-scale metabolic model of an organism or community that the file does not name: 7 reactions and 7 genes.

1. meso-2,6-diaminoheptanedioate carboxy-lyase (L-lysine-forming), EC 4.1.1.20
   H+ + meso-2,6-Diaminopimelate → CO2 + L-Lysine  (cytosol)
   Genes: CP001071_1_725

2. ATP:L-aspartate 4-phosphotransferase, EC 2.7.2.4
   ATP + L-Aspartate ⇌ ADP + 4-Phospho-L-aspartate  (cytosol)
   Genes: CP001071_1_1975

3. L-Aspartate-4-semialdehyde:NADP+ oxidoreductase (phosphorylating), EC 1.2.1.11
   Phosphate + NADP + L-Aspartate4-semialdehyde ⇌ H+ + NADPH + 4-Phospho-L-aspartate  (cytosol)
   Genes: CP001071_1_1267

4. L-Aspartate-4-semialdehyde hydro-lyase (adding pyruvate and cyclizing), EC 4.3.3.7
   Pyruvate + L-Aspartate4-semialdehyde → H2O + H+ + (2S,4S)-4-Hydroxy-2,3,4,5-tetrahydrodipicolinate  (cytosol)
   Genes: CP001071_1_258

5. 2,3,4,5-Tetrahydrodipicolinate:NAD+ oxidoreductase, EC 1.17.1.8
   H+ + NADH + (2S,4S)-4-Hydroxy-2,3,4,5-tetrahydrodipicolinate → H2O + NAD + tetrahydrodipicolinate  (cytosol)
   Genes: CP001071_1_257

6. LL-2,6-diaminoheptanedioate:2-oxoglutarate aminotransferase, EC 2.6.1.83
   2-Oxoglutarate + LL-2,6-Diaminopimelate ⇌ H2O + H+ + L-Glutamate + tetrahydrodipicolinate  (cytosol)
   Genes: CP001071_1_1187 or CP001071_1_1781

7. 2,3,4,5-Tetrahydrodipicolinate:NADP+ oxidoreductase, EC 1.17.1.8
   H+ + NADPH + (2S,4S)-4-Hydroxy-2,3,4,5-tetrahydrodipicolinate → H2O + NADP + tetrahydrodipicolinate  (cytosol)
   Genes: CP001071_1_257

Genes: CP001071_1_725, CP001071_1_1975, CP001071_1_1267, CP001071_1_258, CP001071_1_257, CP001071_1_1187, CP001071_1_1781

Subsystem: L-lysine biosynthesis VI